Reactions with no subsystem in an organism or community that the file does not name (part 1 of 2)
Subsystem of GCF_964062635.1_Pediococcus_ethanolidurans_CIRM-BIA2669_protein_gapfilled_noO2_appliedMedium (Shinzen31/content), a genome-scale metabolic model of an organism or community that the file does not name. It holds 285 reactions and 173 genes.

1. diacylglycerol kinase (n-C18:1), EC 2.7.1.107
   ATP + 1,2-Diacyl-sn-glycerol dioctadec-11-enoyl <=> ADP + 1,2-dioctadec-11-enoyl-sn-glycerol 3-phosphate  (cytosol)
   Genes: WP_216762703.1

2. CDP-diacylglycerol synthetase (n-C18:1), EC 2.7.7.41
   CTP + 1,2-dioctadec-11-enoyl-sn-glycerol 3-phosphate => CDP-1,2-dioctadec-11-enoylglycerol + PPi + H+  (cytosol)
   Genes: WP_057806161.1

3. Phosphatidylglycerol synthase (n-C18:1), EC 2.7.8.5
   Glycerol-3-phosphate + CDP-1,2-dioctadec-11-enoylglycerol <=> Phosphatidylglycerophosphate dioctadec-11-enoyl + CMP  (cytosol)
   Genes: WP_057807063.1

4. Isomaltose 6-alpha-D-glucanohydrolase, EC 3.2.1.10
   H2O + Brachiose => 2 D-Glucose  (cytosol)
   Genes: WP_367369361.1 or WP_216753727.1

5. degradation of starch300 by phosphorylase, amylase, dextrinase, maltase, 1:5 glc:g1p (dark-dep rxn)
   starch n=300 repeat units (80 repeat units amylose, 220 repeat units amylopectin, corresponds to maize starch) + 48 H2O + 250 Phosphate <=> 50 D-Glucose + 250 Glucose-1-phosphate  (cytosol)

6. Maltodextrin glucosidase (maltoheptaose)
   Maltoheptaose + H2O <=> Maltohexaose + D-Glucose  (cytosol)
   Genes: WP_367369361.1 or WP_216753727.1

7. Maltodextrin glucosidase (maltotetraose)
   Maltotetraose + H2O <=> Amylotriose + D-Glucose  (cytosol)
   Genes: WP_367369361.1 or WP_216753727.1

8. degradation of starch300 by phosphorylase, amylase, dextrinase, maltase, 1:3 glc:g1p (light-dep rxn)
   73 H2O + 225 Phosphate + starch n=300 repeat units (80 repeat units amylose, 220 repeat units amylopectin, corresponds to maize starch) <=> 75 D-Glucose + 225 Glucose-1-phosphate  (cytosol)

9. ADP Glucose Pyrophosphorylase, EC 2.7.7.27
   50 ATP + 50 Glucose-1-phosphate <=> 50 ADP + 50 PPi + Starch  (cytosol)

10. 4-methyl-trans-pent-2-enoyl-ACP:NAD+ oxidoreductase (A-specific), EC 1.3.1.0
   NADH + 4-methyl-trans-pent-2-enoyl-ACP + H+ => NAD + 4-methyl-pentanoyl-ACP  (cytosol)
   Genes: WP_056973839.1

11. enterobactin Fe(III) binding (spontaneous)
   Enterobactin + fe3 => Fe-enterochlin  (extracellular space)

12. Lysophospholipase L2 (2-acylglycerophosphoglycerol, n-C18:1), EC 3.1.1.5
   2-Acyl-sn-glycero-3-phosphoglycerol octadec-11-enoyl + H2O <=> Glycerophosphoglycerol + octadecenoate + H+  (cytosol)
   Genes: WP_216753781.1

13. Lysophospholipase L2 (2-acylglycerophosphoglycerol, n-C12:0), EC 3.1.1.5
   2-Acyl-sn-glycero-3-phosphoglycerol dodecanoyl + H2O <=> H+ + ddca + Glycerophosphoglycerol  (cytosol)
   Genes: WP_216753781.1

14. Lysophospholipase L2 (2-acylglycerophosphotidate, n-C12:0), EC 3.1.1.5
   2-dodecanoyl-sn-glycerol 3-phosphate + H2O <=> ddca + 2 H+ + Glycerol-3-phosphate  (cytosol)
   Genes: WP_216753781.1

15. glycerol-3-phosphate acyltransferase (C16:0), EC 2.3.1.15
   Glycerol-3-phosphate + Palmitoyl-ACP + 2 H+ => ACP + 1-hexadecanoyl-sn-glycerol 3-phosphate  (cytosol)
   Genes: WP_056986348.1 or WP_057806205.1

16. rxn45209_c0
   ATP + ocdca + ACP <=> PPi + AMP  (cytosol)

17. stearyl-ACP:[acyl-carrier-protein] transferase, EC 2.3.1.3
   Octodecanoyl-ACP + CoA + H+ <=> strcoa + ACP  (cytosol)
   Genes: WP_216754199.1

18. laurate-[acyl-carrier-protein] ligase, EC 6.2.1.20
   ATP + ddca + ACP => Dodecanoyl-ACP + PPi + AMP + H+  (cytosol)
   Genes: WP_056986348.1 or WP_057806205.1

19. glycerol-3-phosphate acyltransferase (C12:0), EC 2.3.1.15
   Glycerol-3-phosphate + Dodecanoyl-ACP => ACP + 1-dodecanoyl-sn-glycerol 3-phosphate  (cytosol)
   Genes: WP_056986348.1 or WP_057806205.1

20. holo-[acyl-carrier protein] synthase
   CoA <=> Adenosine 3-5-bisphosphate + ACP  (cytosol)

21. 1,2-diacyl-sn-glycerol 3-phosphate synthesis
   0.03 Octadecanoyl-ACP + 0.51 trans-octadec-2-enoyl-[acyl-carrier protein] + 0.5 Glycerol-3-phosphate + 0.13 Hexadecenoyl-ACP + 0.33 Palmitoyl-ACP <=> 0.01 1,2-diacyl-sn-glycerol 3-phosphate + ACP  (cytosol)

22. glycoprotein-phosphatidylinositol phosphatidohydrolase, EC 3.1.4.50
   H2O <=> 1,2-diacyl-sn-glycerol 3-phosphate  (cytosol)

23. acyl-[acyl-carrier-protein] synthetase  (n-C14:1), EC 6.2.1.20
   ATP + ACP + tetradecenoate => Tetradecenoyl-ACP + PPi + AMP + 2 H+  (cytosol)
   Genes: WP_056986348.1 or WP_057806205.1

24. glycerol-3-phosphate acyltransferase (C14:1), EC 2.3.1.15
   2 H+ + Glycerol-3-phosphate + Tetradecenoyl-ACP => ACP + 1-tetradec-7-enoyl-sn-glycerol 3-phosphate  (cytosol)
   Genes: WP_056986348.1 or WP_057806205.1

25. acyl-[acyl-carrier-protein] synthetase  (n-C16:1), EC 6.2.1.20
   ATP + ACP + hexadecenoate => PPi + AMP + 2 H+ + Hexadecenoyl-ACP  (cytosol)
   Genes: WP_056986348.1 or WP_057806205.1

26. acyl-[acyl-carrier-protein] delta9-desaturase ((9Z)-n-C16:1)
   4 NADPH + O2 + Oxidizedferredoxin + Palmitoyl-ACP <=> Hexadecenoyl-ACP + 2 H2O + 4 NADP + 2 H+ + Reducedferredoxin  (cytosol)

27. Ferredoxin NADP oxidoreductase
   3 Reducedferredoxin + 5 NADP + 5 H+ <=> 3 Oxidizedferredoxin + 5 NADPH  (cytosol)

28. L glutamate ferredoxin oxidoreductase transaminating
   10 2-Oxoglutarate + 10 L-Glutamine + 20 H+ + 7 Reducedferredoxin <=> 20 L-Glutamate + 7 Oxidizedferredoxin  (cytosol)

29. 10-Formyltetrahydrofolate:L-glutamate ligase (ADP-forming), EC 6.3.2.12, 6.3.2.17
   ATP + L-Glutamate + 10-Formyltetrahydrofolate => 10-Formyl-THF-L-glutamate + ADP + Phosphate + H+  (cytosol)
   Genes: (WP_253953492.1 or WP_216753770.1) and (WP_253953492.1 or WP_216753770.1)

30. methionyl aminopeptidase
   ala-L-glu-L + H2O <=> L-Glutamate + L-Alanine  (cytosol)
   Genes: WP_216753674.1 or WP_260365816.1

31. methionyl aminopeptidase
   gly-glu-L + H2O <=> L-Glutamate + Glycine  (cytosol)
   Genes: WP_216753674.1 or WP_260365816.1

32. Protein synthesis (B. subtilis)
   0.581533 L-Valine + 0.511068 L-Isoleucine + 0.493258 L-Glutamate + 0.773571 Glycine + 0.505647 L-Alanine + 0.611733 L-Lysine + 0.280313 L-Aspartate + 0.365491 L-Arginine + 0.493258 L-Glutamine + 0.409629 L-Serine + 0.214494 L-Methionine + 0.102988 L-Tryptophan + 0.332968 L-Phenylalanine + 0.209848 L-Tyrosine + 0.107634 L-Cysteine + 0.656645 L-Leucine + 0.154869 L-Histidine + 0.304318 L-Proline + 0.280313 L-Asparagine + 0.353101 L-Threonine <=> Protein + 7.74268 H2O  (cytosol)
   Genes: WP_263765848.1 or WP_367369375.1 or (WP_216762707.1 and WP_216754477.1 and WP_216754144.1 and WP_216753978.1 and WP_057784110.1 and WP_216753516.1 and WP_057750552.1 and WP_216753305.1 and WP_057772564.1 and WP_057751191.1 and WP_074693901.1 and WP_057806176.1 and WP_002830340.1 and (WP_057805029.1 or WP_074693903.1) and WP_057806432.1 and WP_263749491.1 and WP_057751206.1 and WP_057782518.1 and WP_057806111.1 and WP_057782475.1 and WP_057748399.1 and WP_057806429.1 and WP_057807150.1 and WP_046871293.1 and WP_057807209.1 and WP_057807186.1 and WP_263773326.1 and WP_216753424.1 and WP_367369254.1 and WP_216762508.1 and WP_057782481.1 and WP_057807211.1 and WP_074693854.1 and WP_057805195.1 and WP_216754152.1 and WP_057751148.1 and WP_057807207.1 and WP_216753307.1 and WP_216753956.1 and WP_057807172.1 and WP_216754024.1 and WP_057807146.1 and WP_216753557.1 and (WP_074693824.1 or WP_074693873.1) and WP_216753446.1 and WP_057807153.1 and WP_216753636.1 and WP_057784501.1 and WP_263773325.1 and WP_046870580.1 and WP_057805750.1 and WP_260365537.1 and WP_057806087.1 and WP_216754032.1 and WP_057807163.1 and WP_057805189.1 and WP_011668476.1 and WP_057782453.1 and WP_216753814.1 and WP_057808147.1 and WP_216753308.1 and WP_057807179.1 and WP_057784710.1 and WP_216753517.1 and WP_057807628.1 and WP_046870836.1 and WP_046871289.1 and WP_057806310.1 and WP_057782502.1 and WP_057782471.1 and WP_057807773.1 and WP_057807155.1 and WP_216753622.1 and WP_216753306.1) or WP_057784519.1

33. Nitrogenous compound synthesis c
   6.799 Protein + 0.061 Nucleic_acids + 0.781 Amino acid <=> Nitrogenous compounds  (cytosol)

34. Nitrogenous compounds,NADH:oxygen oxidoreductase (3-hydroxylating,, EC 1.14.13.35
   Nitrogenous compounds + NADH + O2 <=> NAD + NH3 + Carboxylic acid  (cytosol)

35. Aldehyde:NAD+ oxidoreductase, EC 1.2.1.3
   H2O + NAD + RCHO <=> NADH + 2 ADP + Carboxylic acid  (cytosol)

36. bio1
   0.00719123 Mg + 0.00719123 Ca2+ + 0.00719123 Sulfate + 0.00719123 Heme + 0.00719123 TPP + 0.00719123 BIOT + 0.0250821 phosphatidylethanolamine dioctadecanoyl + 0.00309376 glycerol teichoic acid (n=45), linked, unsubstituted + 0.00309376 Peptidoglycan polymer (n subunits) + 0.026 DNA + 0.5284 Protein + 0.0655 mRNA + 0.00719123 CoA + 0.00719123 ACP + 0.00719123 NAD + 0.00719123 NADP + 0.00719123 K+ + 0.00719123 fe3 + 0.00719123 Cl- + 0.00719123 Co2+ + 0.00719123 Cu2+ + 0.00719123 FAD + 0.00719123 Fe2+ + 0.00719123 Mn2+ + 0.00719123 Zn2+ + 0.00719123 Pyridoxal phosphate + 0.00719123 Riboflavin + 0.00719123 S-Adenosyl-L-methionine + 0.00719123 10-Formyltetrahydrofolate + 0.00719123 Tetrahydrofolate + 0.00719123 5-Methyltetrahydrofolate + 0.00719123 GSH + 0.00719123 Siroheme + 0.00719123 Spermidine + 0.00719123 Putrescine + 0.00719123 Ubiquinone-8 + 0.00719123 2-Demethylmenaquinone 8 + 0.00719123 Menaquinone 8 + 0.00719123 Calomide + 0.00719123 UDP-N-acetylglucosamine + 0.00719123 FMN + 0.0250821 Stearoylcardiolipin (B. subtilis) + 0.0250821 Phosphatidylglycerol dioctadecanoyl + 0.00309376 Stearoyllipoteichoic acid (n=24), linked, unsubstituted + 0.00309376 Stearoyllipoteichoic acid (n=24), linked, glucose substituted + 0.00309376 Stearoyllipoteichoic acid (n=24), linked, N-acetyl-D-glucosamine + 0.00309376 Stearoyllipoteichoic acid (n=24), linked, D-alanine substituted + 0.00309376 glycerol teichoic acid (n=45), linked, D-ala substituted + 0.00309376 glycerol teichoic acid (n=45), linked, glucose substituted + 0.00309376 tcam + 0.00309376 Bactoprenyl diphosphate + 41.257 ATP + 41.257 H+ => 0.00719123 Dimethylbenzimidazole + 0.00719123 apo-ACP + 41.2498 Phosphate + 0.00719123 Cobinamide + 0.012375 Peptidoglycan polymer (n-1 subunits) + 41.257 H2O + 41.257 ADP + Biomass  (cytosol)

37. Nicotinate-nucleotide:dimethylbenzimidazole
   Dimethylbenzimidazole => Riboflavin  (cytosol)

38. Teichoic acid (glucose substituted) export, EC 3.6.3.40
   Peptidoglycan polymer (n-1 subunits) + Prenol-45n teichoic acid-glucose substituted <=> glycerol teichoic acid (n=45), linked, glucose substituted + H+ + Undecaprenylphosphate  (cytosol)
   Genes: WP_260365797.1 and WP_260365795.1

39. Teichoic acid (D-alanine substituted) export, EC 3.6.3.40
   Prenol-45n teichoic acid-alanine substituted + Peptidoglycan polymer (n-1 subunits) <=> glycerol teichoic acid (n=45), linked, D-ala substituted + H+ + Undecaprenylphosphate  (cytosol)
   Genes: WP_260365797.1 and WP_260365795.1

40. Teichoic acid (unsubstituted) export, EC 3.6.3.40
   Prenol-45n teichoic acid + Peptidoglycan polymer (n-1 subunits) <=> H+ + Undecaprenylphosphate + glycerol teichoic acid (n=45), linked, unsubstituted  (cytosol)
   Genes: WP_260365797.1 and WP_260365795.1

41. Peptidoglycan subunit synthesis
   Undecaprenyl-diphospho-N-acetylmuramoyl--N-acetylglucosamine-L-ala-D-glu-meso-2-6-diaminopimeloyl-D-ala-D-ala + Peptidoglycan polymer (n-1 subunits) <=> Bactoprenyl diphosphate + Peptidoglycan polymer (n subunits)  (cytosol)
   Genes: WP_216753879.1 or WP_263773391.1

42. aminopeptidase, EC 3.4.13.18
   gly-asp-L + H2O <=> Glycine + L-Aspartate  (cytosol)
   Genes: WP_216753674.1 or WP_260365816.1

43. Gly-Leu aminopeptidase, EC 3.4.11.2
   Gly-Leu + H2O <=> L-Leucine + Glycine  (cytosol)
   Genes: WP_216753674.1 or WP_260365816.1

44. aminopeptidase, EC 3.4.13.18
   Gly-Met + H2O <=> Glycine + L-Methionine  (cytosol)
   Genes: WP_216753674.1 or WP_260365816.1

45. aminopeptidase, EC 3.4.13.18
   Gly-Gln + H2O <=> Glycine + L-Glutamine  (cytosol)
   Genes: WP_216753674.1 or WP_260365816.1

46. Gly-Phe aminopeptidase, EC 3.4.11.2
   Gly-Phe + H2O <=> L-Phenylalanine + Glycine  (cytosol)
   Genes: WP_216753674.1 or WP_260365816.1

47. glycine/sarcosine/dimethylglycine N-methyltransferase, EC 2.1.1.162
   3 S-Adenosyl-L-methionine + Glycine <=> 3 S-Adenosyl-homocysteine + 3 H+ + BET  (cytosol)

48. S-adenosyl-L-methione:demethylmenaquinone methyltransferase, EC 2.1.1.163
   S-Adenosyl-L-methionine + 2dmmq7 + H+ <=> S-Adenosyl-homocysteine + Menaquinone 8  (cytosol)

49. rxn44141_c0
   S-Adenosyl-homocysteine + H+ => GSH + S-Adenosyl-L-methionine  (cytosol)

50. Methyltransferase, EC 2.1.1.-
   Tetrahydropteroyltri-L-glutamate + S-Adenosyl-L-methionine => 5-Methyltetrahydropteroyltri-L-glutamate + S-Adenosyl-homocysteine + H+  (cytosol)
   Genes: WP_216753932.1

51. L-Lactate dehydrogenase (menaquinone), EC 1.1.2.3
   L-Lactate + Menaquinone 8 => Pyruvate + Menaquinol 8  (cytosol)
   Genes: WP_057807589.1 or WP_216754388.1

52. UTP:pyruvate 2-O-phosphotransferase, EC 2.7.1.40
   Pyruvate + UTP => UDP + Phosphoenolpyruvate + H+  (cytosol)
   Genes: WP_367369400.1

53. CTP:pyruvate 2-O-phosphotransferase, EC 2.7.1.40
   Pyruvate + CTP => Phosphoenolpyruvate + H+ + CDP  (cytosol)
   Genes: WP_367369400.1

54. Gly-Try aminopeptidase, EC 3.4.11.2
   Gly-Tyr + H2O <=> Glycine + L-Tyrosine  (cytosol)
   Genes: WP_216753674.1 or WP_260365816.1

55. aminopeptidase, EC 3.4.13.18
   L-alanylglycine + H2O <=> Glycine + L-Alanine  (cytosol)
   Genes: WP_216753674.1 or WP_260365816.1

56. Gly-Cys aminopeptidase, EC 3.4.11.2
   H2O + Gly-Cys <=> Glycine + L-Cysteine  (cytosol)
   Genes: WP_216753674.1 or WP_260365816.1

57. methionyl aminopeptidase
   gly-asn-L + H2O <=> Glycine + L-Asparagine  (cytosol)
   Genes: WP_216753674.1 or WP_260365816.1

58. L-Asparagine:2-oxo-acid aminotransferase, EC 2.6.1.14
   L-Asparagine + 2-Oxo acid <=> 2-Oxosuccinamate + Amino acid  (cytosol)

59. amino-acid,NADPH:oxygen oxidoreductase (N-hydroxylating,decarboxylating), EC 1.14.13.-
   Amino acid + 2 NADPH + 2 O2 + 2 H+ <=> Aldoxime + 3 H2O + 2 NADP + CO2  (cytosol)

60. Acetaldehyde oxime hydro-lyase, EC 4.99.1.5
   Aldoxime <=> R-CN + H2O  (cytosol)

61. aminopeptidase, EC 3.4.13.18
   ala-L-asp-L + H2O <=> L-Alanine + L-Aspartate  (cytosol)
   Genes: WP_216753674.1 or WP_260365816.1

62. methionyl aminopeptidase
   ala-L-Thr-L + H2O <=> L-Threonine + L-Alanine  (cytosol)
   Genes: WP_216753674.1 or WP_260365816.1

63. aminopeptidase, EC 3.4.13.18
   Ala-His + H2O <=> L-Histidine + L-Alanine  (cytosol)
   Genes: WP_216753674.1 or WP_260365816.1

64. methionyl aminopeptidase
   met-L-ala-L + H2O + H+ <=> L-Alanine + L-Methionine  (cytosol)
   Genes: WP_216753674.1 or WP_260365816.1

65. aminopeptidase, EC 3.4.13.18
   Ala-Gln + H2O <=> L-Alanine + L-Glutamine  (cytosol)
   Genes: WP_216753674.1 or WP_260365816.1

66. L-methionine:thioredoxin-disulfide S-oxidoreductase [L-methionine (R)-S-oxide-forming], EC 1.8.4.14
   L-Methionine + H2O + trdox <=> L-Methionine (R)-S-oxide + trdrd  (cytosol)
   Genes: WP_216753419.1

67. peptide-methionine:thioredoxin-disulfide S-oxidoreductase, EC 1.8.4.12
   trdox + Peptide-L-methionine + H2O <=> trdrd + Peptide-L-methionine (R)-S-oxide  (cytosol)
   Genes: WP_216754239.1

68. 2-oxocarboxylate:ferredoxin 2-oxidoreductase (decarboxylating, CoA-acylating), EC 1.2.7.11
   CoA + 2 Oxidizedferredoxin + 2-Oxo acid <=> CO2 + H+ + Acyl-CoA + 2 Reducedferredoxin  (cytosol)

69. Sterol O-acyltransferase 1
   Acyl-CoA + Ergosterol <=> CoA + ergosterol-ester  (cytosol)

70. ergosterol ester hydrolase, yeast-specific
   0.01 ergosterol-ester + H2O <=> 0.01 Ergosterol + 0.015 Myristic acid + 0.655 hexadecenoate + 0.01 hexacosanoate + 0.02 Palmitate + 0.03 ocdca + 0.27 octadecenoate  (cytosol)

71. Lysophospholipase L1 (2-acylglycerophosphoethanolamine, n-C16:0) (periplasm), EC 3.1.1.5
   1-Acyl-sn-glycero-3-phosphoethanolamine hexadecanoyl + H2O <=> Palmitate + Glycerophosphoethanolamine + H+  (cytosol)
   Genes: WP_216753781.1

72. Lysophospholipase L2 (2-acylglycerophosphotidate, n-C16:0), EC 3.1.1.5
   2-hexadecanoyl-sn-glycerol 3-phosphate + H2O <=> 2 H+ + Glycerol-3-phosphate + Palmitate  (cytosol)
   Genes: WP_216753781.1

73. anteisoheptadecanoyl-CDPdiacylglycerol:sn-glycerol-3-phosphate 3-phosphatidyltransferase, EC 2.7.8.5
   CDP-1,2-dianteisoheptadecanoylglycerol + Glycerol-3-phosphate <=> CMP + Dianteisoheptadecanoylphosphatidylglycerophosphate  (cytosol)
   Genes: WP_057807063.1

74. Lysophospholipase L1 (2-acylglycerophosphotidate, n-C18:1) (periplasm), EC 3.1.1.5
   1-octadec-11-enoyl-sn-glycerol 3-phosphate + H2O <=> 2 H+ + Glycerol-3-phosphate + octadecenoate  (cytosol)
   Genes: WP_216753781.1

75. Lysophospholipase L1 (2-acylglycerophosphotidate, n-C18:0) (periplasm), EC 3.1.1.5
   1-octadecanoyl-sn-glycerol 3-phosphate + H2O <=> H+ + Glycerol-3-phosphate + ocdca  (cytosol)
   Genes: WP_216753781.1

76. isoheptadecanoyl-CDPdiacylglycerol:sn-glycerol-3-phosphate 3-phosphatidyltransferase, EC 2.7.8.5
   CDP-1,2-diisoheptadecanoylglycerol + Glycerol-3-phosphate <=> Diisoheptadecanoylphosphatidylglycerophosphate + CMP  (cytosol)
   Genes: WP_057807063.1

77. Lysophospholipase L2 (2-acylglycerophosphotidate, n-C18:0), EC 3.1.1.5
   2-octadecanoyl-sn-glycerol 3-phosphate + H2O <=> 2 H+ + Glycerol-3-phosphate + ocdca  (cytosol)
   Genes: WP_216753781.1

78. Lysophospholipase L2 (2-acylglycerophosphotidate, n-C16:1), EC 3.1.1.5
   2-hexadec-9-enoyl-sn-glycerol 3-phosphate + H2O <=> 2 H+ + Glycerol-3-phosphate + hexadecenoate  (cytosol)
   Genes: WP_216753781.1

79. Lysophospholipase L1 (2-acylglycerophosphotidate, n-C14:0) (periplasm), EC 3.1.1.5
   1-tetradecanoyl-sn-glycerol 3-phosphate + H2O <=> H+ + Glycerol-3-phosphate + Myristic acid  (cytosol)
   Genes: WP_216753781.1

80. Phosphatidylglycerol synthase (n-C14:1), EC 2.7.8.5
   CDP-1,2-ditetradec-7-enoylglycerol + Glycerol-3-phosphate <=> Phosphatidylglycerophosphate ditetradec-7-enoyl + CMP  (cytosol)
   Genes: WP_057807063.1

81. Phosphatidylglycerol synthase (n-C16:0), EC 2.7.8.5
   CDP-1,2-dihexadecanoylglycerol + Glycerol-3-phosphate <=> Phosphatidylglycerophosphate dihexadecanoyl + CMP  (cytosol)
   Genes: WP_057807063.1

82. Lysophospholipase L1 (2-acylglycerophosphotidate, n-C12:0) (periplasm), EC 3.1.1.5
   1-dodecanoyl-sn-glycerol 3-phosphate + H2O <=> H+ + Glycerol-3-phosphate + ddca  (cytosol)
   Genes: WP_216753781.1

83. Glycerophosphodiester phosphodiesterase (Glycerophosphoserine), EC 3.1.4.46
   Glycerophosphoserine + H2O <=> L-Serine + H+ + Glycerol-3-phosphate  (cytosol)
   Genes: WP_260365264.1 or WP_216762443.1

84. Average PG Lipid, EC 2.3.1.15, 2.3.1.51, 2.7.7.41
   2 H2O + CTP + 2 Glycerol-3-phosphate + 2 d <=> Phosphatidylglycerol + 2 Phosphate + 2 CoA + CMP  (cytosol)

85. Phosphatidylglycerol synthase (n-C16:1), EC 2.7.8.5
   CDP-1,2-dihexadec-9-enoylglycerol + Glycerol-3-phosphate <=> Phosphatidylglycerophosphate dihexadec-9-enoyl + CMP  (cytosol)
   Genes: WP_057807063.1

86. Phosphatidylglycerol synthase (n-C18:0), EC 2.7.8.5
   CDP-1,2-dioctadecanoylglycerol + Glycerol-3-phosphate <=> Phosphatidylglycerophosphate dioctadecanoyl + CMP  (cytosol)
   Genes: WP_057807063.1

87. phosphatidylglycerol phosphate phosphatase (n-C18:0), EC 3.1.3.27
   H2O + Phosphatidylglycerophosphate dioctadecanoyl <=> Phosphatidylglycerol dioctadecanoyl + Phosphate + H+  (cytosol)

88. stearoyl-cardiolipin synthase
   2 Phosphatidylglycerol dioctadecanoyl <=> Stearoylcardiolipin (B. subtilis) + Glycerol  (cytosol)

89. cardiolipin synthase (periplasmic, n-C18:0)
   2 Phosphatidylglycerol dioctadecanoyl <=> Glycerol + cardiolipin tetraoctadecanoyl  (cytosol)

90. cardiolipin hydrolase (periplasm, n-C18:0)
   cardiolipin tetraoctadecanoyl + H2O <=> 1,2-dioctadecanoyl-sn-glycerol 3-phosphate + Phosphatidylglycerol dioctadecanoyl  (cytosol)

91. Phosphatidate phosphatase (n-C18:0), EC 3.1.3.4
   1,2-dioctadecanoyl-sn-glycerol 3-phosphate + H2O <=> 1,2-Diacyl-sn-glycerol dioctadecanoyl + Phosphate + H+  (cytosol)

92. stearoyl-UDP-glucosyltransferase (monoglucosyl)
   UDP-glucose + 1,2-Diacyl-sn-glycerol dioctadecanoyl <=> Monoglucosyl-1,2 distearoylglycerol + UDP  (cytosol)

93. stearoyl-UDP-glucosyltransferase (diglucosyl)
   UDP-glucose + Monoglucosyl-1,2 distearoylglycerol <=> Diglucosyl-1,2 distearoylglycerol + UDP  (cytosol)

94. stearoyl-lipoteichoic acid synthesis (n=24), linked, unsubstituted, EC 2.7.8.12
   24 CDPglycerol + Diglucosyl-1,2 distearoylglycerol <=> 24 CMP + 24 H+ + Stearoyllipoteichoic acid (n=24), linked, unsubstituted  (cytosol)
   Genes: WP_367369343.1 or WP_260365799.1 or WP_216753985.1

95. stearoyl-lipoteichoic acid synthesis (n=24), linked, N-acetylglucosamine substituted, EC 2.7.8.-
   Stearoyllipoteichoic acid (n=24), linked, unsubstituted + 24 UDP-N-acetylglucosamine <=> Stearoyllipoteichoic acid (n=24), linked, N-acetyl-D-glucosamine + 24 UDP  (cytosol)
   Genes: WP_057805837.1

96. stearoyl-lipoteichoic acid synthesis (n=24), unlinked, D-alanine substituted
   24 ATP + 24 D-Alanine + Stearoyllipoteichoic acid (n=24), linked, unsubstituted => Stearoyllipoteichoic acid (n=24), linked, D-alanine substituted + 24 PPi + 24 AMP + 48 H+  (cytosol)
   Genes: WP_367369387.1

97. stearoyl-lipoteichoic acid synthesis (n=24), linked, glucose substituted, EC 2.4.1.52
   24 UDP-glucose + Stearoyllipoteichoic acid (n=24), linked, unsubstituted <=> Stearoyllipoteichoic acid (n=24), linked, glucose substituted + 24 UDP  (cytosol)
   Genes: WP_216753230.1

98. diacylglycerol kinase (n-C18:0), EC 2.7.1.107
   ATP + 1,2-Diacyl-sn-glycerol dioctadecanoyl => ADP + 1,2-dioctadecanoyl-sn-glycerol 3-phosphate  (cytosol)
   Genes: WP_216762703.1

99. CDP-diacylglycerol synthetase (n-C18:0), EC 2.7.7.41
   CTP + 1,2-dioctadecanoyl-sn-glycerol 3-phosphate => PPi + H+ + CDP-1,2-dioctadecanoylglycerol  (cytosol)
   Genes: WP_057806161.1

100. 1-octadecanoyl-sn-glycerol 3-phosphate O-acyltransferase (n-C18:0), EC 2.3.1.51
   2 H+ + Octadecanoyl-ACP + 1-octadecanoyl-sn-glycerol 3-phosphate <=> ACP + 1,2-dioctadecanoyl-sn-glycerol 3-phosphate  (cytosol)

101. anteisopentadecanoyl-CDPdiacylglycerol:sn-glycerol-3-phosphate 3-phosphatidyltransferase, EC 2.7.8.5
   Glycerol-3-phosphate + CDP-1,2-dianteisopentadecanoylglycerol <=> Dianteisopentadecanoylphosphatidylglycerophosphate + CMP  (cytosol)
   Genes: WP_057807063.1

102. Lysophospholipase L1 (2-acylglycerophosphotidate, n-C16:0) (periplasm), EC 3.1.1.5
   H2O + 1-hexadecanoyl-sn-glycerol 3-phosphate <=> 2 H+ + Glycerol-3-phosphate + Palmitate  (cytosol)
   Genes: WP_216753781.1

103. Lysophospholipase L2 (2-acylglycerophosphotidate, n-C14:0), EC 3.1.1.5
   2-tetradecanoyl-sn-glycerol 3-phosphate + H2O <=> 2 H+ + Glycerol-3-phosphate + Myristic acid  (cytosol)
   Genes: WP_216753781.1

104. Phosphatidylglycerol synthase (n-C12:0), EC 2.7.8.5
   Glycerol-3-phosphate + CDP-1,2-didodecanoylglycerol <=> Phosphatidylglycerophosphate didodecanoyl + CMP  (cytosol)
   Genes: WP_057807063.1

105. isotetradecanoyl-CDPdiacylglycerol:sn-glycerol-3-phosphate 3-phosphatidyltransferase, EC 2.7.8.5
   Glycerol-3-phosphate + CDP-1,2-diisotetradecanoylglycerol <=> Diisotetradecanoylphosphatidylglycerophosphate + CMP  (cytosol)
   Genes: WP_057807063.1

106. isohexadecanoyl-CDPdiacylglycerol:sn-glycerol-3-phosphate 3-phosphatidyltransferase, EC 2.7.8.5
   Glycerol-3-phosphate + CDP-1,2-diisohexadecanoylglycerol <=> Diisohexadecanoylphosphatidylglycerophosphate + CMP  (cytosol)
   Genes: WP_057807063.1

107. Phosphatidylglycerol synthase (n-C14:0), EC 2.7.8.5
   Glycerol-3-phosphate + CDP-1,2-ditetradecanoylglycerol <=> Phosphatidylglycerophosphate ditetradecanoyl + CMP  (cytosol)
   Genes: WP_057807063.1

108. isopentadecanoyl-CDPdiacylglycerol:sn-glycerol-3-phosphate 3-phosphatidyltransferase, EC 2.7.8.5
   CDP-1,2-diisopentadecanoylglycerol + Glycerol-3-phosphate <=> Diisopentadecanoylphosphatidylglycerophosphate + CMP  (cytosol)
   Genes: WP_057807063.1

109. Lysophospholipase L2 (2-acylglycerophosphotidate, n-C18:1), EC 3.1.1.5
   2-octadec-11-enoyl-sn-glycerol 3-phosphate + H2O <=> 2 H+ + Glycerol-3-phosphate + octadecenoate  (cytosol)
   Genes: WP_216753781.1

110. Lysophospholipase L1 (2-acylglycerophosphotidate, n-C16:1) (periplasm), EC 3.1.1.5
   1-hexadec-9-enoyl-sn-glycerol 3-phosphate + H2O <=> 2 H+ + Glycerol-3-phosphate + hexadecenoate  (cytosol)
   Genes: WP_216753781.1

111. Lysophospholipase L1 (2-acylglycerophosphoglycerol, n-C16:1) (periplasm), EC 3.1.1.5
   1-Acyl-sn-glycero-3-phosphoglycerol hexadec-9-enoyl + H2O <=> H+ + Glycerophosphoglycerol + hexadecenoate  (cytosol)
   Genes: WP_216753781.1

112. Lysophospholipase L1 (2-acylglycerophosphoglycerol, n-C12:0) (periplasm), EC 3.1.1.5
   1-Acyl-sn-glycero-3-phosphoglycerol dodecanoyl + H2O <=> H+ + ddca + Glycerophosphoglycerol  (cytosol)
   Genes: WP_216753781.1

113. Lysophospholipase L1 (2-acylglycerophosphoethanolamine, n-C12:0) (periplasm), EC 3.1.1.5
   1-Acyl-sn-glycero-3-phosphoethanolamine dodecanoyl + H2O <=> H+ + Glycerophosphoethanolamine + ddca  (cytosol)
   Genes: WP_216753781.1

114. Lysophospholipase L2 (2-acylglycerophosphoethanolamine, n-C18:0), EC 3.1.1.5
   2-Acyl-sn-glycero-3-phosphoethanolamine (n-C18:0) + H2O <=> ocdca + H+ + Glycerophosphoethanolamine  (cytosol)
   Genes: WP_216753781.1

115. Lysophospholipase L2 (2-acylglycerophosphoethanolamine, n-C14:0), EC 3.1.1.5
   2-Acyl-sn-glycero-3-phosphoethanolamine tetradecanoyl + H2O <=> H+ + Glycerophosphoethanolamine + Myristic acid  (cytosol)
   Genes: WP_216753781.1

116. Lysophospholipase L2 (2-acylglycerophosphoethanolamine, n-C18:1), EC 3.1.1.5
   2-Acyl-sn-glycero-3-phosphoethanolamine octadec-11-enoyl + H2O <=> H+ + Glycerophosphoethanolamine + octadecenoate  (cytosol)
   Genes: WP_216753781.1

117. Lysophospholipase L1 (2-acylglycerophosphoethanolamine, n-C18:1) (periplasm), EC 3.1.1.5
   H2O + L-2-Lysophosphatidylethanolamine <=> H+ + Glycerophosphoethanolamine + octadecenoate  (cytosol)
   Genes: WP_216753781.1

118. Lysophospholipase L1 (2-acylglycerophosphoethanolamine, n-C14:0) (periplasm), EC 3.1.1.5
   1-Acyl-sn-glycero-3-phosphoethanolamine tetradecanoyl + H2O <=> H+ + Glycerophosphoethanolamine + Myristic acid  (cytosol)
   Genes: WP_216753781.1

119. Lysophospholipase L1 (2-acylglycerophosphoethanolamine, n-C16:1) (periplasm), EC 3.1.1.5
   1-Acyl-sn-glycero-3-phosphoethanolamine hexadec-9-enoyl + H2O <=> H+ + Glycerophosphoethanolamine + hexadecenoate  (cytosol)
   Genes: WP_216753781.1

120. Lysophospholipase L2 (2-acylglycerophosphoethanolamine, n-C12:0), EC 3.1.1.5
   2-Acyl-sn-glycero-3-phosphoethanolamine dodecanoyl + H2O <=> H+ + Glycerophosphoethanolamine + ddca  (cytosol)
   Genes: WP_216753781.1

121. Lysophospholipase L2 (2-acylglycerophosphoethanolamine, n-C16:0), EC 3.1.1.5
   2-Acyl-sn-glycero-3-phosphoethanolamine (n-C16:0) + H2O <=> H+ + Palmitate + Glycerophosphoethanolamine  (cytosol)
   Genes: WP_216753781.1

122. Lysophospholipase L1 (2-acylglycerophosphoglycerol, n-C16:0) (periplasm), EC 3.1.1.5
   1-Acyl-sn-glycero-3-phosphoglycerol hexadecanoyl + H2O <=> H+ + Palmitate + Glycerophosphoglycerol  (cytosol)
   Genes: WP_216753781.1

123. fatty acid synthase (n-C18:0)
   2 NADPH + 3 H+ + Malonyl-CoA + Palmitate => H2O + 2 NADP + CoA + CO2 + ocdca  (cytosol)

124. Fatty acid oxidation (octadecanoate:ubiquinone)
   8 H2O + ATP + 8 NAD + 9 CoA + ocdca + 8 Ubiquinone-8 <=> 8 NADH + PPi + AMP + 9 Acetyl-CoA + 9 H+ + 8 Ubiquinol-8  (cytosol)

125. Lumped Palmitate (16:0) Synthesis
   14 NADPH + 7 ATP + 8 Acetyl-CoA + 14 H+ <=> 14 NADP + d + 6 H2O + 7 ADP + 7 Phosphate + 8 CoA  (cytosol)

126. Acetyl-CoA:carbon-dioxide ligase (ADP-forming), EC 6.4.1.2
   Carboxybiotin-carboxyl-carrier protein + Acetyl-CoA => Malonyl-CoA + Holo-[carboxylase]  (cytosol)
   Genes: (WP_216753525.1 or WP_125584106.1) and (WP_216753526.1 or WP_056973843.1)

127. b-ketoacyl synthetase (n-C16:1)
   13 NADPH + Acetyl-CoA + 19 H+ + 7 Malonyl-CoA <=> 6 H2O + 13 NADP + 8 CoA + 7 CO2 + hexadecenoate  (cytosol)

128. Lysophospholipase L2 (2-acylglycerophosphoethanolamine, n-C16:1), EC 3.1.1.5
   2-Acyl-sn-glycero-3-phosphoethanolamine hexadec-9-enoyl + H2O <=> H+ + Glycerophosphoethanolamine + hexadecenoate  (cytosol)
   Genes: WP_216753781.1

129. Lysophospholipase L1 (2-acylglycerophosphoethanolamine, n-C14:1) (periplasm), EC 3.1.1.5
   1-Acyl-sn-glycero-3-phosphoethanolamine tetradec-7-enoyl + H2O <=> H+ + Glycerophosphoethanolamine + tetradecenoate  (cytosol)
   Genes: WP_216753781.1

130. Lysophospholipase L1 (2-acylglycerophosphoglycerol, n-C14:1) (periplasm), EC 3.1.1.5
   1-Acyl-sn-glycero-3-phosphoglycerol tetradec-7-enoyl + H2O <=> H+ + Glycerophosphoglycerol + tetradecenoate  (cytosol)
   Genes: WP_216753781.1

131. Glycerophosphodiester phosphodiesterase (Glycerophosphoglycerol), EC 3.1.4.46
   H2O + Glycerophosphoglycerol => Glycerol + H+ + Glycerol-3-phosphate  (cytosol)
   Genes: WP_260365264.1 or WP_216762443.1

132. Lysophospholipase L1 (2-acylglycerophosphoglycerol, n-C14:0) (periplasm), EC 3.1.1.5
   1-Acyl-sn-glycero-3-phosphoglycerol tetradecanoyl + H2O <=> H+ + Glycerophosphoglycerol + Myristic acid  (cytosol)
   Genes: WP_216753781.1

133. Lysophospholipase L2 (2-acylglycerophosphoglycerol, n-C14:0), EC 3.1.1.5
   2-Acyl-sn-glycero-3-phosphoglycerol tetradecanoyl + H2O <=> H+ + Glycerophosphoglycerol + Myristic acid  (cytosol)
   Genes: WP_216753781.1

134. Lysophospholipase L1 (2-acylglycerophosphoglycerol, n-C18:1) (periplasm), EC 3.1.1.5
   1-Acyl-sn-glycero-3-phosphoglycerol octadec-11-enoyl + H2O <=> H+ + Glycerophosphoglycerol + octadecenoate  (cytosol)
   Genes: WP_216753781.1

135. Lysophospholipase L2 (2-acylglycerophosphoglycerol, n-C16:0), EC 3.1.1.5
   2-Acyl-sn-glycero-3-phosphoglycerol hexadecanoyl + H2O <=> H+ + Palmitate + Glycerophosphoglycerol  (cytosol)
   Genes: WP_216753781.1

136. fatty acid synthase (n-C18:1)
   3 NADPH + O2 + 4 H+ + Malonyl-CoA + Palmitate <=> 3 H2O + 3 NADP + CoA + CO2 + octadecenoate  (cytosol)

137. Lysophospholipase L1 (2-acylglycerophosphoglycerol, n-C18:0) (periplasm), EC 3.1.1.5
   1-Acyl-sn-glycero-3-phosphoglycerol octadecanoyl + H2O <=> H+ + ocdca + Glycerophosphoglycerol  (cytosol)
   Genes: WP_216753781.1

138. Lysophospholipase L2 (2-acylglycerophosphoglycerol, n-C18:0), EC 3.1.1.5
   2-Acyl-sn-glycero-3-phosphoglycerol octadecanoyl + H2O <=> H+ + ocdca + Glycerophosphoglycerol  (cytosol)
   Genes: WP_216753781.1

139. Phospholipase A2 (phosphatidylethanolamine, n-C18:0) (periplasm), EC 3.1.1.4
   H2O + phosphatidylethanolamine dioctadecanoyl <=> 3 H+ + ocdca + L-2-Lysophosphatidylethanolamine  (cytosol)

140. Lysophospholipase L1 (2-acylglycerophosphoethanolamine, n-C18:0) (periplasm), EC 3.1.1.5
   H2O + H+ + L-2-Lysophosphatidylethanolamine => Glycerophosphoethanolamine + ocdca  (cytosol)
   Genes: WP_216753781.1

141. Lysophospholipase L2 (2-acylglycerophosphoglycerol, n-C16:1), EC 3.1.1.5
   2-Acyl-sn-glycero-3-phosphoglycerol hexadec-9-enoyl + H2O <=> H+ + Glycerophosphoglycerol + hexadecenoate  (cytosol)
   Genes: WP_216753781.1

142. Fatty acid oxidation (tetradecanoate:ubiquinone)
   6 H2O + ATP + 6 NAD + 7 CoA + Myristic acid + 6 Ubiquinone-8 <=> 6 NADH + PPi + AMP + 7 Acetyl-CoA + 7 H+ + 6 Ubiquinol-8  (cytosol)